metabolic-reactions (AgileBioFoundry/synelcyc): Phenylalanine, tyrosine and tryptophan biosynthesis
Organism: an organism or community that the file does not name
3 reactions.
The model file names no subsystems; reactions are grouped by the subsystem or pathway that their identifiers have in BiGG, VMH, KEGG or MetaCyc, so a group may be only a fragment of its pathway.

- shikimate 3-phosphate + phosphoenolpyruvate => 5-enolpyruvyl-shikimate 3-phosphate + phosphate in the CCO-CYTOSOL. 2.5.1.19-RXN, no gene assigned. Rhea 21259; KEGG R03460.
- 3-deoxy-D-arabino-heptulosonate-7-phosphate => 3-dehydroquinate + phosphate in the CCO-CYTOSOL. 3-DEHYDROQUINATE-SYNTHASE-RXN (EC 4.2.3.4), no gene assigned. Rhea 21969; KEGG R03083.
- 3-dehydroquinate => H2O + 3-dehydroshikimate in the CCO-CYTOSOL. 3-DEHYDROQUINATE-DEHYDRATASE-RXN (EC 4.2.1.10), no gene assigned. Rhea 21099; KEGG R03084.